Pyrimidine catabolism in Streptococcus pneumoniae 670 6B
Subsystem of AGORA2 Streptococcus pneumoniae 670 6B, a genome-scale metabolic model of Streptococcus pneumoniae 670 6B, version 2.01. It holds 7 reactions and 7 genes.

reaction | equation | compartment | EC | gene rule | PMID
DCMP Deaminase | dCMP + H2O + H+ <-> dUMP + Ammonium | cytosol | 3.5.4.12 | SP670_RS07825 | -
Deoxycytidine Deaminase | Deoxycytidine + H2O + H+ -> Deoxyuridine + Ammonium | cytosol | 3.5.4.5 | SP670_RS07350 | -
NAD dependent dihydoorotic acid dehydrogenase | (S)-dihydroorotate + NAD+ -> H+ + NADH + Orotate | cytosol | - | 189423.5.1429_11.peg or 189423.5.1430_10.peg | -
DUTP Diphosphatase | dUTP + H2O -> dUMP + H+ + Diphosphate | cytosol | 3.6.1.-, 3.6.1.23, 3.6.1.9 | SP670_RS00505 | -
Cytidine Deaminase | Cytidine + H2O + H+ -> Ammonium + Uridine | cytosol | 3.5.4.5 | SP670_RS07350 | -
Pyrimidine-Nucleoside Phosphorylase (Uracil) | phosphate + Uridine <-> alpha-D-Ribose 1-phosphate + uracil | cytosol | 2.4.2.2, 2.4.2.3 | SP670_RS07360 or SP670_RS00745 | -
pyrimidine nucleoside phosphorylase cytosine | cytosine + alpha-D-Ribose 1-phosphate <-> Cytidine + phosphate | cytosol | 2.4.2.2 | SP670_RS07360 | -

Genes: SP670_RS07350, SP670_RS07825, 189423.5.1429_11.peg, 189423.5.1430_10.peg, SP670_RS00505, SP670_RS07360, SP670_RS00745